SRR9274838.asm1 (Gibbons-Lab/2021_microbiome_course_data): Butanoate metabolism
Organism: an organism or community that the file does not name
17 reactions and 18 genes.
The model file names no subsystems; reactions are grouped by the subsystem or pathway that their identifiers have in BiGG, VMH, KEGG or MetaCyc, so a group may be only a fragment of its pathway.

reaction | equation | compartment | EC | gene rule | PMID
Alcohol dehydrogenase (butanol) NADP depnedent | Butanol + NADP+ → Butanal + H+ + NADPH | cytosol | 1.1.1.-, 1.1.1.1, 1.1.1.188, 1.1.1.2, 1.1.1.21 | k141_69_69 | -
Butanol synthase | Butanal + H+ + NADH ⇌ 1-Butanol + NAD+ | cytosol | 1.1.1.- | k141_110_11 or k141_134_128 or k141_69_69 or k141_69_79 | -
Butanol synthase (NADPH) | Butanal + H+ + NADPH → 1-Butanol + NADP+ | cytosol | 1.1.1.-, 1.1.1.1, 1.1.1.188, 1.1.1.2, 1.1.1.21 | k141_69_69 | -
3-HYDROXYBUTYRATE-DEHYDROGENASE-RXN | (R)-3-Hydroxybutanoate + NAD+ ⇌ Acetoacetate + H+ + NADH | cytosol | 1.1.1.30 | k141_24_70 or k141_260_18 or k141_280_68 | -
R R  butanediol dehydrogenase | R R 2 3 Butanediol + NAD+ ⇌ R Acetoin + H+ + NADH | cytosol | 1.1.1.4 | k141_159_12 or k141_24_67 | -
Acetoin dehydrogenase | R Acetoin + NAD+ → Diacetyl + H+ + NADH | cytosol | 1.1.1.303 | k141_24_70 | -
ACTD_1 | Diacetyl + NADH + H+ → R Acetoin + NAD+ | cytosol | - | k141_135_56 | -
SAOR | Diacetyl + NADH + H+ → S-acetoin + NAD+ | cytosol | - | k141_135_56 | -
AAAN | Acetaldehyde + Acetyl-CoA + H+ + NADH ⇌ S-acetoin + CoA + NAD+ | cytosol | - | k141_280_65 | -
Butyrate kinase | ATP + Butyrate (n-C4:0) ⇌ ADP + Butanoyl phosphate | cytosol | 2.7.2.7 | k141_94_77 | -
Phosphate butyryltransferase | Butanoyl-CoA + Phosphate ⇌ Butanoyl phosphate + CoA | cytosol | 2.3.1.19 | k141_201_61 or k141_94_78 | -
HCO3 equilibration reaction | CO2 + H2O ⇌ H+ + Bicarbonate | cytosol | 4.2.1.1 | k141_280_35 or k141_97_77 (can also be spontaneous) | -
HMGL_2 | Hydroxymethylglutaryl CoA → Acetoacetate + Acetyl-CoA | cytosol | - | k141_134_159 | -
T2ECR | Crotonoyl-CoA + H+ + NADPH → Butanoyl-CoA + NADP+ | cytosol | - | k141_97_63 | -
BNOCA | Butanoyl-CoA + H+ + NADPH → Butanal + CoA + NADP+ | cytosol | - | k141_69_69 | -
Butyryl-coA reductase (NADH) | Butanoyl-CoA + H+ + NADH → Butanal + CoA + NAD+ | cytosol | 1.2.1.10, 1.2.1.57, 1.2.1.87 | k141_69_69 | -
VACOAI_2 | 4 H+ + Vinylacetyl-CoA ⇌ Crotonyl-CoA | cytosol | - | - | -

Genes: k141_280_65, k141_24_70, k141_135_56, k141_69_69, k141_260_18, k141_280_68, k141_159_12, k141_24_67, k141_110_11, k141_134_128, k141_69_79, k141_94_77, k141_280_35, k141_97_77, k141_134_159, k141_201_61, k141_94_78, k141_97_63